AGORA2 Enterococcus casseliflavus EC20: Exchange/demand reaction
Organism: Enterococcus casseliflavus EC20
156 reactions and 123 genes.

1. Demand for ATP, Cytosolic (DM_atp_c_)
   ATP + H2O => ADP + H+ + phosphate  (cytosol)

2. DNA replication (dreplication)
   => DNA replication  (cytosol)
   Genes: ECBG_RS0113245 and (ECBG_RS0106860 or ECBG_RS0106240) and (ECBG_RS0111830 or WP_015508678.1) and ECBG_RS0102945 and ECBG_RS0105360 and ECBG_RS0111815 and ECBG_RS0106505 and (ECBG_RS0111845 or ssb or WP_034870258.1) and unknown gene and ECBG_RS0102950 and ECBG_RS0111420 and ECBG_RS0106560 and ECBG_RS0104570 and (dnaG or ECBG_RS0106605) and unknown gene and ECBG_RS0105785 and (ECBG_RS0111835 or WP_050979047.1) and ECBG_RS0111810 and ECBG_RS0103100 and (ECBG_RS0105840 or topA) and (ECBG_RS0106565 or P0G38_RS05535) and ECBG_RS0105385 and ECBG_RS0105790

3. Protein biosynthesis (pbiosynthesis)
   => Protein biosynthesis  (cytosol)
   Genes: ECBG_RS0105425 and ECBG_RS0106290 and ECBG_RS0101840 and ECBG_RS0109355 and unknown gene and (ECBG_RS0105465 or ECBG_RS0106395 or ECBG_RS0115955) and ECBG_RS0113050 and ECBG_RS0111840 and ECBG_RS0104075 and ECBG_RS0112970 and ECBG_RS0110275 and ECBG_RS0113020 and ECBG_RS0111275 and ECBG_RS0115960 and ECBG_RS0113060 and ECBG_RS0102080 and ECBG_RS0105430 and ECBG_RS0113145 and ECBG_RS0113070 and ECBG_RS0109525 and ECBG_RS0113065 and ECBG_RS0113085 and ECBG_RS0102955 and ECBG_RS0113040 and ECBG_RS0105420 and ECBG_RS0113135 and ECBG_RS0113010 and (ECBG_RS0110490 or WP_015510499.1) and ECBG_RS0111680 and ECBG_RS0111945 and unknown gene and ECBG_RS0108715 and ECBG_RS0103755 and ECBG_RS0113045 and ECBG_RS0104565 and ECBG_RS0111850 and ECBG_RS0113185 and ECBG_RS0102960 and ECBG_RS0107135 and ECBG_RS0107370 and ECBG_RS0112975 and ECBG_RS0109280 and ECBG_RS0111865 and ECBG_RS0113025 and ECBG_RS0113350 and ECBG_RS0113110 and ECBG_RS0111935 and ECBG_RS0111280 and ECBG_RS0113035 and (ECBG_RS0115970 or ECBG_RS0106840) and ECBG_RS0113030 and ECBG_RS0104080 and ECBG_RS0109125 and (WP_010748863.1 or ECBG_RS0111410) and ECBG_RS0109130 and ECBG_RS0113130 and ECBG_RS0104065 and ECBG_RS0102305 and ECBG_RS0113075 and ECBG_RS0106280 and ECBG_RS0113055 and ECBG_RS0102965 and ECBG_RS0113015 and ECBG_RS0113100 and ECBG_RS0102240 and ECBG_RS0113105 and ECBG_RS0102300 and ECBG_RS0106075 and ECBG_RS0113095 and ECBG_RS0101830 and unknown gene and ECBG_RS0102635 and ECBG_RS0109275 and ECBG_RS0107165 and ECBG_RS0115095 and ECBG_RS0113090 and ECBG_RS0110460

4. RNA transcription (rtranscription)
   => RNA transcription  (cytosol)
   Genes: ECBG_RS0113140 and (WP_015510644.1 or ECBG_RS0111800) and unknown gene and ECBG_RS0111315 and ECBG_RS0111320 and ECBG_RS0115735 and ECBG_RS0106445 and (ECBG_RS0106600 or rpoD) and (ECBG_RS0113240 or WP_015508687.1 or rnc) and unknown gene and ECBG_RS0115730 and ECBG_RS0102655 and ECBG_RS0107140

Boundary reactions, cytosol, leaves the system: 4-Hydroxy-benzyl alcohol; 5-deoxyribose; Hydroquinone; teichuronic acid (GlcA + GalNac, 45 repeating unit).

Boundary reactions, cytosol, both ways: 4,5-dihydroxy-2,3-pentanedione; Produced biomass; Peptidoglycan polymer (n-1 subunits).

Boundary reactions, extracellular space, both ways: 1,5-Diaminopentane; meso-2,6-Diaminoheptanedioate; 4-Aminobutanoate; 5-Fluorouracil; 7-Aminoclonazepam; chenodeoxycholate; Acetate; Acetaldehyde; N-acetyl-D-glucosamine; Adenosylcobalamin; L-alanyl-L-aspartate; L-alanyl-L-glutamine; L-alanyl-L-glutamate; L-alanylglycine; L-alanyl-L-histidine; L-alanyl-L-leucine; L-alanyl-L-threonine; Allantoin; 7-Amino Nitrozepam; L-arabinose; Arabinotriose; Arbutin; L-arginine; Arsenobetaine; L-asparagine; Biotin; calcium(2+); Cob(I)alamin; Cob(II)alamin; Cadmium; cellobiose; L-cysteinylglycine; Chloramphenicol; Choline; Cholate; Choline sulfate; Citrate; Chloride; Carbon dioxide; Co2+; L-Carnitine; crotonobetaine; Cu2+; Clonazepam; deoxycholic acid; Gemcitabine; 2,2-Difluorodeoxyuridine; glycochenodeoxycholate; Ethanol; 5-Fluorocytosine; Fe2+; Fe3+; Ferrichrome; Folate; Formate; D-Fructose; D-Galactose; galactitol; D-Glucosamine; gamma-butyrobetaine; glycocholate; D-glucose; D-gluconate; L-glutamine; L-glutamate; Glycine; Glycyl-L-asparagine; Glycyl-L-aspartate; glycine betaine; Glycerol; Glycerol 3-phosphate; Gly-Cys; Glycyl-L-glutamine; Glycyl-L-glutamate; Glycylleucine; Glycyl-L-methionine; Glycylphenylalanine; Glycylproline; Glycyl-L-tyrosine; proton; Water; Hg2+; Hypoxanthine; L-isoleucine; Chicory inulin; potassium; L-lactate; Lactulose; Lactose; L-leucine; Maltose; Maltohexaose; maltotriose; D-Mannose; mannotriose (beta-1,4); Melibiose; D-Methionine; L-methionine; L-methionyl-L-alanine; L-methionine-R-sulfoxide; L-Methionine Sulfoxide; magnesium; Mn2+; D-Mannitol; Sodium; Nitrosochloramphenicol; Ammonium; NMN; Nitrite; Nitrazepam, Benzalin, Neozepam; O2; octadecanoate (n-C18:0); Ornithine; Lead; L-phenylalanine; Protoheme; hydrogenphosphate; Diphosphate; L-proline; Putrescine; Ubiquinone-8; D-ribose; Riboflavin; Salicin; D-glucitol; L-serine; Siroheme; sulfate; Spermidine; Stachyose; Succinate; Sucrose; Taurine; taurocholate; taurochenodeoxycholate; Taurodeoxycholic acid; Thiamin; Trehalose; L-tyrosine; uracil; Urea; L-valine; Xanthine; aldehydo-D-xylose; Zinc.

Genes: ECBG_RS0113245, ECBG_RS0106860, ECBG_RS0106240, ECBG_RS0111830, WP_015508678.1, ECBG_RS0102945, ECBG_RS0105360, ECBG_RS0111815, ECBG_RS0106505, ECBG_RS0111845, ssb, WP_034870258.1, ECBG_RS0102950, ECBG_RS0111420, ECBG_RS0106560, ECBG_RS0104570, dnaG, ECBG_RS0106605, ECBG_RS0105785, ECBG_RS0111835, WP_050979047.1, ECBG_RS0111810, ECBG_RS0103100, ECBG_RS0105840, topA, ECBG_RS0106565, P0G38_RS05535, ECBG_RS0105385, ECBG_RS0105790, ECBG_RS0105425, ECBG_RS0106290, ECBG_RS0101840, ECBG_RS0109355, ECBG_RS0105465, ECBG_RS0106395, ECBG_RS0115955, ECBG_RS0113050, ECBG_RS0111840, ECBG_RS0104075, ECBG_RS0112970, ECBG_RS0110275, ECBG_RS0113020, ECBG_RS0111275, ECBG_RS0115960, ECBG_RS0113060, ECBG_RS0102080, ECBG_RS0105430, ECBG_RS0113145, ECBG_RS0113070, ECBG_RS0109525, ECBG_RS0113065, ECBG_RS0113085, ECBG_RS0102955, ECBG_RS0113040, ECBG_RS0105420, ECBG_RS0113135, ECBG_RS0113010, ECBG_RS0110490, WP_015510499.1, ECBG_RS0111680, ECBG_RS0111945, ECBG_RS0108715, ECBG_RS0103755, ECBG_RS0113045, ECBG_RS0104565, ECBG_RS0111850, ECBG_RS0113185, ECBG_RS0102960, ECBG_RS0107135, ECBG_RS0107370, ECBG_RS0112975, ECBG_RS0109280, ECBG_RS0111865, ECBG_RS0113025, ECBG_RS0113350, ECBG_RS0113110, ECBG_RS0111935, ECBG_RS0111280, ECBG_RS0113035, ECBG_RS0115970, ECBG_RS0106840, ECBG_RS0113030, ECBG_RS0104080, ECBG_RS0109125, WP_010748863.1, ECBG_RS0111410, ECBG_RS0109130, ECBG_RS0113130, ECBG_RS0104065, ECBG_RS0102305, ECBG_RS0113075, ECBG_RS0106280, ECBG_RS0113055, ECBG_RS0102965, ECBG_RS0113015, ECBG_RS0113100, ECBG_RS0102240, ECBG_RS0113105, ECBG_RS0102300, ECBG_RS0106075, ECBG_RS0113095, ECBG_RS0101830, ECBG_RS0102635, ECBG_RS0109275, ECBG_RS0107165, ECBG_RS0115095, ECBG_RS0113090, ECBG_RS0110460, ECBG_RS0113140, WP_015510644.1, ECBG_RS0111800, ECBG_RS0111315, ECBG_RS0111320, ECBG_RS0115735, ECBG_RS0106445, ECBG_RS0106600, rpoD, ECBG_RS0113240, WP_015508687.1, rnc, ECBG_RS0115730, ECBG_RS0102655, ECBG_RS0107140